thiamine salvage IV (yeast) in an organism or community that the file does not name
Subsystem of GCA_000018045.1 (dienerlab/2026_strain_course), a genome-scale metabolic model of an organism or community that the file does not name. It holds 6 reactions and 14 genes.

- ATP + Toxopyrimidine → H+ + ADP + 4-Amino-5-phosphomethyl-2-methylpyrimidine in the cytosol. ATP:4-amino-5-hydroxymethyl-2-methylpyrimidine 5-phosphotransferase (EC 2.7.1.49), encoded by CP000822_1_312 or CP000822_1_570.
- H+ + ATP + 4-Amino-5-phosphomethyl-2-methylpyrimidine ⇌ ADP + 4-Amino-2-methyl-5-diphosphomethylpyrimidine in the cytosol. ATP:4-amino-2-methyl-5-phosphomethylpyrimidine phosphotransferase (EC 2.7.4.7), encoded by CP000822_1_570.
- 4-Methyl-5--2-phosphoethyl-thiazole + 4-Amino-2-methyl-5-diphosphomethylpyrimidine → PPi + Thiamine phosphate in the cytosol. 2-methyl-4-amino-5-hydroxymethylpyrimidine-diphosphate:4-methyl-5-(2-phosphoethyl)-thiazole 2-methyl-4-aminopyridine-5-methenyltransferase (EC 2.5.1.3), encoded by CP000822_1_2492.
- H2O + Thiamine phosphate → Phosphate + Thiamin in the cytosol. thiamin monophosphate phosphohydrolase (EC 3.1.3.1), encoded by CP000822_1_1128 or CP000822_1_1491 or CP000822_1_1699 or CP000822_1_2316 or CP000822_1_2366 or CP000822_1_2887 or CP000822_1_3202 or CP000822_1_3421 or CP000822_1_3789 or CP000822_1_3862.
- H+ + 4-Amino-2-methyl-5-diphosphomethylpyrimidine + 2-(2-Carboxy-4-methylthiazol-5-yl)ethyl phosphate → PPi + CO2 + Thiamine phosphate in the cytosol. thiamine-phosphate diphosphorylase (EC 2.5.1.3), encoded by CP000822_1_2492.
- ATP + 4-Methyl-5--2-hydroxyethyl-thiazole → H+ + ADP + 4-Methyl-5--2-phosphoethyl-thiazole in the cytosol. ATP:4-methyl-5-(2-hydroxyethyl)-thiazole 2-phosphotransferase (EC 2.7.1.50), encoded by CP000822_1_569.